A KEGG organism pathway
Organism: Stomatobaculum sp. F0698 (Prokaryotes > Bacteria > Clostridia > Stomatobaculum)
Projected from a reference pathway through KEGG orthologs, so not all of it need apply to this organism.

## Reaction sequence 1
1) Acetyl-CoA <=> Acetyl phosphate. Acetyl-CoA + Orthophosphate <=> CoA + Acetyl phosphate (R00230, EC 2.3.1.8). Catalysed by phosphate acetyltransferase: pta (QU660_04235).
2) Acetyl phosphate <=> Acetate. ATP + Acetate <=> ADP + Acetyl phosphate (R00315, EC 2.7.2.1). Catalysed by acetate kinase: QU660_04230.

## Reaction sequence 2 (genes listed for only part of it)
1) CO2 + D-Ribulose 1,5-bisphosphate <=> 3-Phospho-D-glycerate. Reaction R00024. No gene is listed for this step.
2) 3-Phospho-D-glycerate <=> 3-Phospho-D-glyceroyl phosphate. ATP + 3-Phospho-D-glycerate <=> ADP + 3-Phospho-D-glyceroyl phosphate (R01512, EC 2.7.2.3). Catalysed by phosphoglycerate kinase: QU660_08230.
3) 3-Phospho-D-glyceroyl phosphate <=> D-Glyceraldehyde 3-phosphate. D-Glyceraldehyde 3-phosphate + Orthophosphate + NAD+ <=> 3-Phospho-D-glyceroyl phosphate + NADH + H+ (R01061, EC 1.2.1.12). Catalysed by glyceraldehyde 3-phosphate dehydrogenase (phosphorylating): gap (QU660_08235).
4) D-Glyceraldehyde 3-phosphate <=> Glycerone phosphate (R01015, EC 5.3.1.1). Catalysed by triosephosphate isomerase (TIM): tpiA (QU660_08225).
5) D-Glyceraldehyde 3-phosphate + Glycerone phosphate <=> D-Fructose 1,6-bisphosphate. D-Fructose 1,6-bisphosphate <=> Glycerone phosphate + D-Glyceraldehyde 3-phosphate (R01068, EC 4.1.2.13). Catalysed by fructose-bisphosphate aldolase, class II: fba (QU660_00285), QU660_03720.
6) D-Fructose 1,6-bisphosphate <=> D-Fructose 6-phosphate. D-Fructose 1,6-bisphosphate + H2O <=> D-Fructose 6-phosphate + Orthophosphate (R00762, EC 3.1.3.11). Catalysed by fructose-1,6-bisphosphatase III: QU660_06045.
7) D-Fructose 6-phosphate + D-Glyceraldehyde 3-phosphate <=> D-Erythrose 4-phosphate + D-Xylulose 5-phosphate (R01067, EC 2.2.1.1). Catalysed by transketolase: QU660_04040.
8) D-Erythrose 4-phosphate + Glycerone phosphate <=> Sedoheptulose 1,7-bisphosphate. Sedoheptulose 1,7-bisphosphate <=> Glycerone phosphate + D-Erythrose 4-phosphate (R01829, EC 4.1.2.13). Catalysed by fructose-bisphosphate aldolase, class II: fba, QU660_03720.
9) From the product of step 7: D-Erythrose 4-phosphate + D-Fructose 6-phosphate <=> Sedoheptulose 7-phosphate + D-Glyceraldehyde 3-phosphate. Reaction R08575. No gene is listed for this step.
10) From the product of step 8: Sedoheptulose 1,7-bisphosphate <=> Sedoheptulose 7-phosphate. Reaction R01845. No gene is listed for this step.
11) Sedoheptulose 7-phosphate + D-Glyceraldehyde 3-phosphate <=> D-Ribose 5-phosphate + D-Xylulose 5-phosphate (R01641, EC 2.2.1.1). Catalysed by transketolase: QU660_04040.
12) D-Ribose 5-phosphate <=> D-Ribulose 5-phosphate (R01056, EC 5.3.1.6). Catalysed by ribose 5-phosphate isomerase B: rpiB (QU660_09645).
13) From the product of step 11: D-Xylulose 5-phosphate <=> D-Ribulose 5-phosphate. D-Ribulose 5-phosphate <=> D-Xylulose 5-phosphate (R01529, EC 5.1.3.1). Catalysed by ribulose-phosphate 3-epimerase: rpe (QU660_05315).
14) D-Ribulose 5-phosphate <=> D-Ribulose 1,5-bisphosphate. Reaction R01523. No gene is listed for this step.

## Reaction sequence 3 (genes listed for only part of it)
1) beta-D-Glucose 6-phosphate <=> D-Glucono-1,5-lactone 6-phosphate. Reaction R02736 or R10907. No gene is listed for this step.
2) D-Glucono-1,5-lactone 6-phosphate <=> 6-Phospho-D-gluconate. D-Glucono-1,5-lactone 6-phosphate + H2O <=> 6-Phospho-D-gluconate (R02035, EC 3.1.1.31). Catalysed by 6-phosphogluconolactonase: QU660_07970.
3) 6-Phospho-D-gluconate <=> D-Ribulose 5-phosphate. Reaction R01528 or R10221. No gene is listed for this step.
4) D-Ribulose 5-phosphate <=> D-Xylulose 5-phosphate. Reaction R01529 (rpe), as in step 13 of reaction sequence 2.
5) From the product of step 3: D-Ribulose 5-phosphate <=> D-Ribose 5-phosphate. Reaction R01056 (rpiB), as in step 12 of reaction sequence 2.
6) D-Ribose 5-phosphate + D-Xylulose 5-phosphate <=> Sedoheptulose 7-phosphate + D-Glyceraldehyde 3-phosphate. Reaction R01641 (QU660_04040), as in step 11 of reaction sequence 2.
7) Sedoheptulose 7-phosphate + D-Glyceraldehyde 3-phosphate <=> D-Erythrose 4-phosphate + D-Fructose 6-phosphate. Reaction R08575. No gene is listed for this step.
8) D-Erythrose 4-phosphate + D-Xylulose 5-phosphate <=> D-Fructose 6-phosphate + D-Glyceraldehyde 3-phosphate. Reaction R01067 (QU660_04040), as in step 7 of reaction sequence 2.
9) D-Fructose 6-phosphate <=> alpha-D-Glucose 6-phosphate. alpha-D-Glucose 6-phosphate <=> D-Fructose 6-phosphate (R13199, EC 5.3.1.9). Catalysed by glucose-6-phosphate isomerase: QU660_09640.
10) alpha-D-Glucose 6-phosphate <=> beta-D-Glucose 6-phosphate (R02739, EC 5.3.1.9). Catalysed by glucose-6-phosphate isomerase: QU660_09640.

## Reaction sequence 4 (genes listed for only part of it)
1) CO2 <=> CO. CO + H2O + 2 Oxidized ferredoxin <=> CO2 + 2 Reduced ferredoxin + 2 H+ (R07157, EC 1.2.7.4). Catalysed by anaerobic carbon-monoxide dehydrogenase catalytic subunit: cooS (QU660_06420).
2) From the substrate of step 1: CO2 <=> Formate. Reaction R00134 or R12754. No gene is listed for this step.
3) Formate + Tetrahydrofolate <=> 10-Formyltetrahydrofolate. Tetrahydrofolate + Formate + ATP <=> ADP + Orthophosphate + 10-Formyltetrahydrofolate (R00943, EC 6.3.4.3). Catalysed by formate--tetrahydrofolate ligase: QU660_02450.
4) 10-Formyltetrahydrofolate <=> 5,10-Methenyltetrahydrofolate. 5,10-Methenyltetrahydrofolate + H2O <=> 10-Formyltetrahydrofolate + H+ (R01655, EC 3.5.4.9). Catalysed by methylenetetrahydrofolate dehydrogenase (NADP+) / methenyltetrahydrofolate cyclohydrolase: QU660_05255.
5) 5,10-Methenyltetrahydrofolate <=> 5,10-Methylenetetrahydrofolate. 5,10-Methylenetetrahydrofolate + NADP+ <=> 5,10-Methenyltetrahydrofolate + NADPH (R01220, EC 1.5.1.5). Catalysed by methylenetetrahydrofolate dehydrogenase (NADP+) / methenyltetrahydrofolate cyclohydrolase: QU660_05255.
6) 5,10-Methylenetetrahydrofolate <=> 5-Methyltetrahydrofolate. 5-Methyltetrahydrofolate + NAD+ <=> 5,10-Methylenetetrahydrofolate + NADH + H+ (R07168, EC 1.5.1.54). Catalysed by methylenetetrahydrofolate reductase (NADH): QU660_03340.
7) CO + 5-Methyltetrahydrofolate <=> Tetrahydrofolate + Acetyl-CoA. Reaction R02289 then R08433 or R10243. No gene is listed for this step.

## Further reactions
Succinate <=> Fumarate. Quinone + Succinate <=> Hydroquinone + Fumarate (R02164, EC 1.3.5.1). Catalysed by succinate dehydrogenase flavoprotein subunit: QU660_03110; succinate dehydrogenase iron-sulfur subunit: QU660_03115.
Fumarate <=> (S)-Malate. (S)-Malate <=> Fumarate + H2O (R01082, EC 4.2.1.2). Catalysed by fumarate hydratase, class II: fumC (QU660_05270).
Acetoacetyl-CoA <=> Acetyl-CoA. 2 Acetyl-CoA <=> CoA + Acetoacetyl-CoA (R00238, EC 2.3.1.9). Catalysed by acetyl-CoA C-acetyltransferase: QU660_00685.
Acetyl-CoA <=> Pyruvate. 2 Reduced ferredoxin + Acetyl-CoA + CO2 + 2 H+ <=> 2 Oxidized ferredoxin + Pyruvate + CoA (R01196, EC 1.2.7.1). Catalysed by pyruvate-ferredoxin/flavodoxin oxidoreductase: nifJ (QU660_04110).
Acetyl-CoA <=> Pyruvate. Pyruvate + CoA + Oxidized flavodoxin <=> Acetyl-CoA + CO2 + Reduced flavodoxin (R10866, EC 1.2.8.1). Catalysed by pyruvate-ferredoxin/flavodoxin oxidoreductase: nifJ.
Pyruvate <=> Phosphoenolpyruvate. ATP + Pyruvate + H2O <=> AMP + Phosphoenolpyruvate + Orthophosphate (R00199, EC 2.7.9.2). Catalysed by pyruvate, water dikinase: QU660_00270.
Pyruvate <=> Phosphoenolpyruvate. ATP + Pyruvate + Orthophosphate <=> AMP + Phosphoenolpyruvate + Diphosphate (R00206, EC 2.7.9.1). Catalysed by pyruvate, orthophosphate dikinase: ppdK (QU660_01805).
2-Oxoglutarate <=> L-Glutamate. L-Glutamate + NADP+ + H2O <=> 2-Oxoglutarate + Ammonia + NADPH + H+ (R00248, EC 1.4.1.13, 1.4.1.4). Catalysed by glutamate dehydrogenase (NADP+): gdhA (QU660_01925); glutamate synthase (NADPH) small chain: gltA (QU660_05070).
D-Glycerate <=> 2-Phospho-D-glycerate. D-Glycerate + ATP <=> 2-Phospho-D-glycerate + ADP (R08572, EC 2.7.1.165). Catalysed by glycerate 2-kinase: QU660_06935.
2-Phospho-D-glycerate <=> Phosphoenolpyruvate. 2-Phospho-D-glycerate <=> Phosphoenolpyruvate + H2O (R00658, EC 4.2.1.11). Catalysed by enolase 1/2/3: eno (QU660_05785).
(3S)-3-Hydroxyadipyl-CoA <=> 3-Oxoadipyl-CoA. (3S)-3-Hydroxyadipyl-CoA + NAD+ <=> 3-Oxoadipyl-CoA + NADH + H+ (R06941, EC 1.1.1.157). Catalysed by 3-hydroxybutyryl-CoA dehydrogenase: QU660_00695, QU660_05790.
L-Aspartate <=> 4-Phospho-L-aspartate. ATP + L-Aspartate <=> ADP + 4-Phospho-L-aspartate (R00480, EC 2.7.2.4). Catalysed by aspartate kinase: QU660_06155.
4-Phospho-L-aspartate <=> L-Aspartate 4-semialdehyde. L-Aspartate 4-semialdehyde + Orthophosphate + NADP+ <=> 4-Phospho-L-aspartate + NADPH + H+ (R02291, EC 1.2.1.11). Catalysed by aspartate-semialdehyde dehydrogenase: asd (QU660_05625).
2-Dehydro-3-deoxy-D-gluconate <=> 2-Dehydro-3-deoxy-6-phospho-D-gluconate. ATP + 2-Dehydro-3-deoxy-D-gluconate <=> ADP + 2-Dehydro-3-deoxy-6-phospho-D-gluconate (R01541, EC 2.7.1.45). Catalysed by 2-dehydro-3-deoxygluconokinase: QU660_01610, QU660_05650.
D-Fructose 6-phosphate <=> D-Fructose 1,6-bisphosphate. ATP + D-Fructose 6-phosphate <=> ADP + D-Fructose 1,6-bisphosphate (R00756, EC 2.7.1.11). Catalysed by 6-phosphofructokinase 1: pfkA (QU660_02585); ATP-dependent phosphofructokinase / diphosphate-dependent phosphofructokinase: QU660_05715, QU660_08885.
Oxaloacetate <=> Phosphoenolpyruvate. ATP + Oxaloacetate <=> ADP + Phosphoenolpyruvate + CO2 (R00341, EC 4.1.1.49). Catalysed by phosphoenolpyruvate carboxykinase (ATP): pckA (QU660_05065).
Sulfite <=> Hydrogen sulfide. Hydrogen sulfide + 3 NADP+ + 3 H2O <=> Sulfite + 3 NADPH + 3 H+ (R00858, EC 1.8.1.2). Catalysed by anaerobic sulfite reductase subunit C: asrC (QU660_02755); anaerobic sulfite reductase subunit A: asrA (QU660_02745); anaerobic sulfite reductase subunit B: asrB (QU660_02750).
Acetaldehyde <=> Acetate. Acetaldehyde + NAD+ + H2O <=> Acetate + NADH + H+ (R00710, EC 1.2.1.3). Catalysed by aldehyde dehydrogenase (NAD+): QU660_03185.
Pyruvate <=> Phosphoenolpyruvate. ATP + Pyruvate <=> ADP + Phosphoenolpyruvate (R00200, EC 2.7.1.40). Catalysed by pyruvate kinase: pyk (QU660_05645).
(S)-3-Hydroxybutanoyl-CoA <=> Acetoacetyl-CoA. (S)-3-Hydroxybutanoyl-CoA + NADP+ <=> Acetoacetyl-CoA + NADPH + H+ (R01976, EC 1.1.1.157). Catalysed by 3-hydroxybutyryl-CoA dehydrogenase: QU660_00695, QU660_05790.
L-Glutamate <=> L-Glutamine. 2 L-Glutamate + NADP+ <=> L-Glutamine + 2-Oxoglutarate + NADPH + H+ (R00114, EC 1.4.1.13). Catalysed by glutamate synthase (NADPH) small chain: gltA.
L-Glutamate <=> L-Glutamyl-tRNA(Glu). tRNA(Glu) + L-Glutamate + ATP <=> L-Glutamyl-tRNA(Glu) + Diphosphate + AMP (R05578, EC 6.1.1.17). Catalysed by glutamyl-tRNA synthetase: gltX (QU660_01985).
3-Phospho-D-glycerate <=> 3-Phosphonooxypyruvate. 3-Phospho-D-glycerate + NAD+ <=> 3-Phosphonooxypyruvate + NADH + H+ (R01513, EC 1.1.1.95). Catalysed by D-3-phosphoglycerate dehydrogenase / 2-oxoglutarate reductase: QU660_07365.
Glycerone phosphate <=> Methylglyoxal. Glycerone phosphate <=> Methylglyoxal + Orthophosphate (R01016, EC 4.2.3.3). Catalysed by methylglyoxal synthase: mgsA (QU660_04500).
D-Fructose 6-phosphate <=> D-Fructose 1,6-bisphosphate. Diphosphate + D-Fructose 6-phosphate <=> Orthophosphate + D-Fructose 1,6-bisphosphate (R00764, EC 2.7.1.90). Catalysed by ATP-dependent phosphofructokinase / diphosphate-dependent phosphofructokinase: QU660_05715, QU660_08885.
D-Ribose 5-phosphate <=> 5-Phospho-alpha-D-ribose 1-diphosphate. ATP + D-Ribose 5-phosphate <=> AMP + 5-Phospho-alpha-D-ribose 1-diphosphate (R01049, EC 2.7.6.1). Catalysed by ribose-phosphate pyrophosphokinase: QU660_00115, QU660_04345.
Glutaconyl-1-CoA <=> Crotonoyl-CoA. Glutaconyl-1-CoA <=> Crotonoyl-CoA + CO2 (R03028, EC 7.2.4.5). Catalysed by glutaconyl-CoA decarboxylase subunit alpha: QU660_01195; carboxybiotin decarboxylase: QU660_00440, QU660_01180, QU660_04955; glutaconyl-CoA/methylmalonyl-CoA decarboxylase subunit gamma: QU660_01175, QU660_04960.
D-Lysine <=> 6-Amino-2-oxohexanoate. D-Lysine + 2-Oxo acid <=> 6-Amino-2-oxohexanoate + D-Amino acid (R02851, EC 2.6.1.21). Catalysed by D-alanine transaminase: QU660_06575.
L-Serine <=> O-Acetyl-L-serine. L-Serine + Acetyl-CoA <=> O-Acetyl-L-serine + CoA (R00586, EC 2.3.1.30). Catalysed by serine O-acetyltransferase: cysE (QU660_00420).
Hydrogen sulfide + O-Acetyl-L-serine <=> Acetate + L-Cysteine. O-Acetyl-L-serine + Hydrogen sulfide <=> L-Cysteine + Acetate (R00897, EC 2.5.1.47). Catalysed by cysteine synthase: cysK (QU660_01660).
2-Phospho-D-glycerate <=> 3-Phospho-D-glycerate (R01518, EC 5.4.2.11). Catalysed by 2,3-bisphosphoglycerate-dependent phosphoglycerate mutase: gpmA (QU660_06030).
alpha-D-Glucose 6-phosphate <=> beta-D-Fructose 6-phosphate (R02740, EC 5.3.1.9). Catalysed by glucose-6-phosphate isomerase: QU660_09640.
L-Aspartate 4-semialdehyde <=> (2S,4S)-4-Hydroxy-2,3,4,5-tetrahydrodipicolinate. L-Aspartate 4-semialdehyde + Pyruvate <=> (2S,4S)-4-Hydroxy-2,3,4,5-tetrahydrodipicolinate + H2O (R10147, EC 4.3.3.7). Catalysed by 4-hydroxy-tetrahydrodipicolinate synthase: dapA (QU660_05580).
Ammonia <=> L-Glutamine. ATP + L-Glutamate + Ammonia <=> ADP + Orthophosphate + L-Glutamine (R00253, EC 6.3.1.2). Catalysed by glutamine synthetase: QU660_03205.
Acrylic acid <=> Propenoyl-CoA. Acetyl-CoA + Acrylic acid <=> Acetate + Propenoyl-CoA (R05509, EC 2.8.3.12). Catalysed by glutaconate CoA-transferase, subunit A: gctA (QU660_01185); glutaconate CoA-transferase, subunit B: gctB (QU660_01190).
3'-Phosphoadenylyl sulfate <=> Adenylyl sulfate. 3'-Phosphoadenylyl sulfate + H2O <=> Adenylyl sulfate + Orthophosphate (R00508, EC 3.1.3.7). Catalysed by bifunctional oligoribonuclease and PAP phosphatase NrnA: QU660_04860.
Hydrogen sulfide <=> Sulfite. Sulfite + 3 NADH + 3 H+ <=> Hydrogen sulfide + 3 NAD+ + 3 H2O (R10146). Catalysed by anaerobic sulfite reductase subunit C: asrC; anaerobic sulfite reductase subunit A: asrA; anaerobic sulfite reductase subunit B: asrB.
Carbamoyl phosphate <=> Ammonia + CO2. ATP + Ammonia + HCO3- <=> ADP + Carbamoyl phosphate + H2O (R00150, EC 2.7.2.2). Catalysed by carbamate kinase: arcC (QU660_01495).
O-Phospho-L-serine <=> L-Serine. O-Phospho-L-serine + H2O <=> L-Serine + Orthophosphate (R00582, EC 3.1.3.3). Catalysed by phosphoserine / homoserine phosphotransferase: thrH (QU660_05815).
D-Fructose 1-phosphate <=> Glycerone phosphate. D-Fructose 1-phosphate <=> Glycerone phosphate + D-Glyceraldehyde (R02568, EC 4.1.2.13). Catalysed by fructose-bisphosphate aldolase, class II: fba, QU660_03720.
alpha-D-Glucose <=> beta-D-Glucose (R01602, EC 5.1.3.3). Catalysed by aldose 1-epimerase: QU660_05610.
beta-D-Glucose <=> beta-D-Glucose 6-phosphate. ATP + beta-D-Glucose <=> ADP + beta-D-Glucose 6-phosphate (R01600, EC 2.7.1.2). Catalysed by glucokinase: QU660_08920.
alpha-D-Glucose <=> alpha-D-Glucose 6-phosphate. ATP + alpha-D-Glucose <=> ADP + alpha-D-Glucose 6-phosphate (R01786, EC 2.7.1.2). Catalysed by glucokinase: QU660_08920.
D-Glucose 1-phosphate <=> alpha-D-Glucose 6-phosphate (R00959, EC 5.4.2.2). Catalysed by phosphoglucomutase: QU660_00185.
Butanoyl-CoA <=> Crotonoyl-CoA. Butanoyl-CoA + FAD <=> FADH2 + Crotonoyl-CoA (R01175, EC 1.3.8.1). Catalysed by butyryl-CoA dehydrogenase: QU660_00700.
Benzoyl phosphate <=> Benzoate. Benzoyl phosphate + H2O <=> Benzoate + Orthophosphate (R01421, EC 3.6.1.7). Catalysed by acylphosphatase: QU660_09215.
L-Homoserine <=> O-Phospho-L-homoserine. ATP + L-Homoserine <=> ADP + O-Phospho-L-homoserine (R01771, EC 2.7.1.39). Catalysed by phosphoserine / homoserine phosphotransferase: thrH.
O-Phospho-L-homoserine <=> L-Threonine. O-Phospho-L-homoserine + H2O <=> L-Threonine + Orthophosphate (R01466, EC 4.2.3.1). Catalysed by threonine synthase: thrC (QU660_06425).
L-Homoserine <=> L-Aspartate 4-semialdehyde. L-Homoserine + NAD+ <=> L-Aspartate 4-semialdehyde + NADH + H+ (R01773, EC 1.1.1.3). Catalysed by homoserine dehydrogenase: QU660_06395.
L-Homoserine <=> L-Aspartate 4-semialdehyde. L-Homoserine + NADP+ <=> L-Aspartate 4-semialdehyde + NADPH + H+ (R01775, EC 1.1.1.3). Catalysed by homoserine dehydrogenase: QU660_06395.
L-Homoserine <=> O-Succinyl-L-homoserine. Succinyl-CoA + L-Homoserine <=> CoA + O-Succinyl-L-homoserine (R01777, EC 2.3.1.46). Catalysed by homoserine O-succinyltransferase/O-acetyltransferase: metA (QU660_08290).
(S)-Lactate <=> Pyruvate. (S)-Lactate + NAD+ <=> Pyruvate + NADH + H+ (R00703, EC 1.1.1.27). Catalysed by L-lactate dehydrogenase: QU660_00755.
(S)-Lactate <=> (S)-Malate. (S)-Malate <=> (S)-Lactate + CO2 (R11074, EC 4.1.1.101). Catalysed by malolactic enzyme: QU660_07485.
N-Succinyl-LL-2,6-diaminoheptanedioate <=> LL-2,6-Diaminoheptanedioate. N-Succinyl-LL-2,6-diaminoheptanedioate + H2O <=> Succinate + LL-2,6-Diaminoheptanedioate (R02734, EC 3.5.1.18). Catalysed by succinyl-diaminopimelate desuccinylase: QU660_02065.
LL-2,6-Diaminoheptanedioate <=> meso-2,6-Diaminoheptanedioate (R02735, EC 5.1.1.7). Catalysed by diaminopimelate epimerase: dapF (QU660_03400).
meso-2,6-Diaminoheptanedioate <=> L-Lysine. meso-2,6-Diaminoheptanedioate <=> L-Lysine + CO2 (R00451, EC 4.1.1.20). Catalysed by diaminopimelate decarboxylase: QU660_01235.
D-Allose 6-phosphate <=> D-Allulose 6-phosphate (R09030, EC 5.3.1.6). Catalysed by ribose 5-phosphate isomerase B: rpiB.
O-Phospho-L-serine <=> 3-Phosphonooxypyruvate. O-Phospho-L-serine + 2-Oxoglutarate <=> 3-Phosphonooxypyruvate + L-Glutamate (R04173, EC 2.6.1.52). Catalysed by phosphoserine aminotransferase: serC (QU660_07370).
2,3,4,5-Tetrahydrodipicolinate <=> (2S,4S)-4-Hydroxy-2,3,4,5-tetrahydrodipicolinate. 2,3,4,5-Tetrahydrodipicolinate + NAD+ + H2O <=> (2S,4S)-4-Hydroxy-2,3,4,5-tetrahydrodipicolinate + NADH + H+ (R04198, EC 1.17.1.8). Catalysed by 4-hydroxy-tetrahydrodipicolinate reductase: dapB (QU660_05575).
2,3,4,5-Tetrahydrodipicolinate <=> (2S,4S)-4-Hydroxy-2,3,4,5-tetrahydrodipicolinate. 2,3,4,5-Tetrahydrodipicolinate + NADP+ + H2O <=> (2S,4S)-4-Hydroxy-2,3,4,5-tetrahydrodipicolinate + NADPH + H+ (R04199, EC 1.17.1.8). Catalysed by 4-hydroxy-tetrahydrodipicolinate reductase: dapB.
Chloroacetaldehyde <=> Chloroacetic acid. Chloroacetaldehyde + NAD+ + H2O <=> Chloroacetic acid + NADH + H+ (R05286, EC 1.2.1.3). Catalysed by aldehyde dehydrogenase (NAD+): QU660_03185.
trans-3-Chloroallyl aldehyde <=> trans-3-Chloroacrylic acid. trans-3-Chloroallyl aldehyde + H2O <=> trans-3-Chloroacrylic acid + 2 H+ (R05237, EC 1.2.1.3). Catalysed by aldehyde dehydrogenase (NAD+): QU660_03185.
cis-3-Chloroallyl aldehyde <=> cis-3-Chloroacrylic acid. cis-3-Chloroallyl aldehyde + H2O <=> cis-3-Chloroacrylic acid + 2 H+ (R05238, EC 1.2.1.3). Catalysed by aldehyde dehydrogenase (NAD+): QU660_03185.
2,4-Diamino-6-nitrotoluene <=> 2,4-Diamino-6-hydroxylaminotoluene (R08034, EC 1.2.7.4). Catalysed by anaerobic carbon-monoxide dehydrogenase catalytic subunit: cooS.

The pathway described above: Microbial metabolism in diverse environments - Stomatobaculum sp. F0698
KEGG pathway stom01120
Class: Pathway map

## Modules complete in this genome
Phosphate acetyltransferase-acetate kinase pathway, acetyl-CoA => acetate (M00579)
